A KEGG organism pathway
Organism: Lactiplantibacillus plantarum ST-III (Prokaryotes > Bacteria > Bacilli > Lactiplantibacillus)
Projected from a reference pathway through KEGG orthologs, so not all of it need apply to this organism.

Genes:
* ndh1 (LPST_C0258): NADH dehydrogenase [K03885; EC 1.6.5.9]
* ndh2 (LPST_C0855): NADH dehydrogenase [K03885; EC 1.6.5.9]
* cydA (LPST_C0903): cytochrome D ubiquinol oxidase, subunit I [K00425; EC 7.1.1.7]
* cydB (LPST_C0904): cytochrome D ubiquinol oxidase, subunit II [K00426; EC 7.1.1.7]
* atpA (LPST_C1966): F0F1 ATP synthase subunit alpha [K02111; EC 7.1.2.2, 7.2.2.1]
* atpD (LPST_C1964): F0F1 ATP synthase subunit beta [K02112; EC 7.1.2.2, 7.2.2.1]
* atpG (LPST_C1965): F0F1 ATP synthase subunit gamma [K02115]
* atpH (LPST_C1967): F0F1 ATP synthase subunit delta [K02113]
* atpC (LPST_C1963): F0F1 ATP synthase subunit epsilon [K02114]
* atpB (LPST_C1970): F0F1 ATP synthase subunit A [K02108]
* atpF (LPST_C1968): F0F1 ATP synthase subunit B [K02109]
* atpE (LPST_C1969): F0F1 ATP synthase subunit C [K02110]
* mntA (LPST_C1542): cadmium-/manganese-transporting P-type ATPase [K01535; EC 7.1.2.1]
* LPST_C1473: putative manganese-dependent inorganic pyrophosphatase [K15986; EC 3.6.1.1]
* ppk (LPST_C0660): polyphosphate kinase [K00937; EC 2.7.4.1]

This pathway is Oxidative phosphorylation - Lactiplantibacillus plantarum ST-III.
KEGG pathway lps00190
Class: Metabolism > Energy metabolism

Modules complete in this genome:
* F-type ATPase, prokaryotes and chloroplasts (M00157)
